Lactobacillus kunkeei strain LAan (Tjmoutinho/Lactobacillus): Lysine biosynthesis
Organism: Apilactobacillus kunkeei
7 reactions and 4 genes.
The model file names no subsystems; reactions are grouped by the subsystem or pathway that their identifiers have in BiGG, VMH, KEGG or MetaCyc, so a group may be only a fragment of its pathway.

- H2O + N-acetyl-LL-2,6-diaminopimelate <=> Acetate + LL-2,6-Diaminopimelate in the cytosol. N6-Acetyl-LL-2,6-diaminoheptanedioate amidohydrolase (EC 3.5.1.47), encoded by 148814_._10_._peg_._1125.
- LL-2,6-Diaminopimelate <=> meso-2,6-Diaminopimelate in the cytosol. LL-2,6-Diaminoheptanedioate 2-epimerase (EC 5.1.1.7), encoded by 148814_._10_._peg_._1129.
- H+ + meso-2,6-Diaminopimelate <=> CO2 + L-Lysine in the cytosol. meso-2,6-diaminoheptanedioate carboxy-lyase (L-lysine-forming) (EC 4.1.1.20), encoded by 148814_._10_._peg_._1127.
- ATP + meso-2,6-Diaminopimelate + UDP-N-acetylmuramoyl-L-alanyl-D-glutamate => ADP + Phosphate + H+ + UDP-N-acetylmuramoyl-L-alanyl-D-gamma-glutamyl-meso-2-6-diaminopimelate in the cytosol. UDP-N-acetylmuramoyl-L-alanyl-D-glutamate:(L)-meso-2,6-diaminoheptanedioate gamma-ligase (ADP-forming) (EC 6.3.2.13), no gene assigned.
- ATP + Ala-Ala + UDP-N-acetylmuramoyl-L-alanyl-D-gamma-glutamyl-meso-2-6-diaminopimelate => ADP + Phosphate + H+ + UDP-N-acetylmuramoyl-L-alanyl-D-glutamyl-6-carboxy-L-lysyl-D-alanyl- D-alanine in the cytosol. UDP-N-acetylmuramoyl-L-alanyl-D-glutamyl-meso-2,6-diaminoheptanedioate:D-alanyl-D-alanine ligase(ADP-forming) (EC 6.3.2.10, 6.3.2.15), no gene assigned.
- L-2-Amino-6-oxopimelate => H2O + H+ + tetrahydrodipicolinate in the cytosol. rxn03012 (EC 3.5.99.-), no gene assigned.
- H2O + Acetyl-CoA + tetrahydrodipicolinate <=> CoA + L-2-Acetamido-6-oxopimelate in the cytosol. Acetyl-CoA:L-2,3,4,5-tetrahydrodipicolinate N2-acetyltransferase (EC 2.3.1.89), encoded by 148814_._10_._peg_._1126.